One subsystem of M6_S346.asm1 (Gibbons-Lab/2023_cdiff_venturelli), a genome-scale metabolic model of an organism or community that the file does not name: 11 reactions and 6 genes.
The model file names no subsystems; reactions are grouped by the subsystem or pathway that their identifiers have in BiGG, VMH, KEGG or MetaCyc, so a group may be only a fragment of its pathway.

- Reduced FMN + Methanesulfonate + O2 → Formaldehyde + FMN C17H19N4O9P + H2O + H+ + Sulfite in the cytosol. FMNH2-dependent monooxygenase (methanesulfonate) (EC 1.14.14.34, 1.14.14.5), no gene assigned.
- Nitrous oxide [periplasm] ⇌ Nitrous oxide [cytosol]. Nitrious oxide transport (diffusion), spontaneous (no gene).
- Ammonium [periplasm] ⇌ Ammonium [cytosol]. Ammonia reversible transport (periplasm), spontaneous (no gene).
- ATP [cytosol] + H2O [cytosol] + Nickel [periplasm] → ADP [cytosol] + H+ [cytosol] + Nickel [cytosol] + Phosphate [cytosol]. Nickel transport via ABC system (uptake, periplasm) (EC 3.6.3.24), encoded by M6_S346_k141_4_19.
- O2 [periplasm] ⇌ O2 [cytosol]. O2 transport via diffusion (periplasm), spontaneous (no gene).
- Selenite [extracellular space] ⇌ Selenite [cytosol]. Selenite transport via diffusion, cytosol, no gene assigned.
- ATP [cytosol] + H2O [cytosol] + Selenate [periplasm] → ADP [cytosol] + H+ [cytosol] + Phosphate [cytosol] + Selenate [cytosol]. Selenatenate transport via ABC system (periplasm), encoded by M6_S346_k141_59_60 or M6_S346_k141_97_439.
- Menaquinol 8 + Selenate → H2O + Menaquinone 8 + Selenite in the cytosol. Selenate reductase, encoded by M6_S346_k141_91_103 or M6_S346_k141_91_16.
- ATP [cytosol] + H2O [cytosol] + Thiosulfate [periplasm] → ADP [cytosol] + H+ [cytosol] + Phosphate [cytosol] + Thiosulfate [cytosol]. Thiosulfate transport via ABC system (periplasm) (EC 3.6.3.25), encoded by M6_S346_k141_18_20 or M6_S346_k141_97_439.
- 4 Cu+ + 4 H+ + O2 → 4 Copper + 2 H2O in the periplasm. Cuprous Oxidase (Cu+1) (EC 1.16.3), no gene assigned.
- Copper [periplasm] → Copper [cytosol]. Copper transport in via permease (no H+), no gene assigned.

Genes: M6_S346_k141_4_19, M6_S346_k141_91_103, M6_S346_k141_91_16, M6_S346_k141_59_60, M6_S346_k141_97_439, M6_S346_k141_18_20

Subsystem: Inorganic Ion Transport and Metabolism